Glycerophospholipid metabolism in an organism or community that the file does not name
Subsystem of Skeletal Muscle ['T3(81459)'] (ACabbia/tissueModels-distance), a genome-scale metabolic model of an organism or community that the file does not name. It holds 24 reactions and 50 genes.
The model file names no subsystems; reactions are grouped by the subsystem or pathway that their identifiers have in BiGG, VMH, KEGG or MetaCyc, so a group may be only a fragment of its pathway.

1. Diacylglycerol phosphate kinase (homo sapiens) (DAGK_hs)
   ATP(4-) + diglyceride ⇌ ADP(3-) + H+ + phosphatidate(2-)  (cytoplasm)
   Genes: HGNC:2849 or HGNC:2850 or HGNC:2851 or HGNC:2852 or HGNC:2853 or HGNC:2854 or HGNC:2855 or HGNC:2856 or HGNC:2857

2. phosphatidate cytidylyltransferase (CDS)
   CTP(4-) + H+ + phosphatidate(2-) → CDP-diacylglycerol(2-) + diphosphate(3-)  (cytoplasm)
   Genes: HGNC:1800 or HGNC:1801

3. phosphatidylinositol synthase (Homo sapiens) (CDIPTr)
   CDP-diacylglycerol(2-) + myo-inositol ⇌ CMP(2-) + H+ + 1-phosphatidyl-1D-myo-inositol(1-)  (cytoplasm)
   Genes: HGNC:1769

4. phosphatidylinositol 4-kinase (PIK4)
   ATP(4-) + 1-phosphatidyl-1D-myo-inositol(1-) → ADP(3-) + H+ + 1-phosphatidyl-1D-myo-inositol 4-phosphate(3-)  (cytoplasm)
   Genes: HGNC:30031 or HGNC:8983 or HGNC:8984

5. phosphatidylinositol 4-phosphate 5-kinase (PI4P5K)
   ATP(4-) + 4 H+ + 1-phosphatidyl-1D-myo-inositol 4-phosphate(3-) → ADP(3-) + 1-phosphatidyl-1D-myo-inositol 4,5-bisphosphate  (cytoplasm)
   Genes: HGNC:23785 or HGNC:23785 or HGNC:8994 or HGNC:8996 or HGNC:8995 or HGNC:23785

6. phosphatidyl-CMP: glycerophosphate phosphatidyltransferase (PGPPT)
   CDP-diacylglycerol(2-) + sn-glycerol 3-phosphate(2-) + 2 H+ → CMP(2-) + phosphatidylglycerol phosphate  (cytoplasm)
   Genes: HGNC:30029

7. Phosphatidylglycerol phosphate phosphatase (homo sapiens) (PGPP_hs)
   H2O + phosphatidylglycerol phosphate → 3 H+ + phosphatidylglycerol(1-) + phosphate  (cytoplasm)
   Genes: HGNC:26965

8. RE3301 (RE3301C)
   H2O + phosphatidyl-L-serine(1-) ⇌ H+ + phosphatidate(2-) + L-serine  (cytoplasm)
   Genes: HGNC:9068

9. Phosphatidylserine synthase homo sapiens (PSSA1_hs)
   phosphatidylcholine + L-serine ⇌ choline + phosphatidyl-L-serine(1-)  (cytoplasm)
   Genes: HGNC:9587

10. Choline kinase (CHOLK), EC 2.7.1.32
   ATP(4-) + choline → ADP(3-) + choline phosphate(1-) + H+  (cytoplasm)
   Genes: HGNC:1937 or HGNC:1938

11. choline phosphate cytididyltransferase (CHLPCTD), EC 2.7.7.15
   choline phosphate(1-) + CTP(4-) + H+ → CDP-choline + diphosphate(3-)  (cytoplasm)
   Genes: HGNC:8754 or HGNC:8755

12. choline phosphotransferase (CEPTC)
   CDP-choline + diglyceride → CMP(2-) + H+ + phosphatidylcholine  (cytoplasm)
   Genes: HGNC:17852 or HGNC:24289

13. choline phosphatase (PCHOLP_hs)
   H2O + phosphatidylcholine → choline + H+ + phosphatidate(2-)  (cytoplasm)
   Genes: HGNC:9067 or HGNC:9068

14. phospholipase A2 (PLA2_2)
   H2O + phosphatidylcholine → fatty acid anion + H+ + 1-lysophosphatidylcholine  (cytoplasm)
   Genes: HGNC:17934 or HGNC:18554 or HGNC:24791 or HGNC:30040 or HGNC:9031 or HGNC:9035 or HGNC:9036 or HGNC:9038 or HGNC:9039

15. Phosphatidylserine synthase homo sapiens (PSSA2_hs)
   phosphatidylethanolamine + L-serine ⇌ ethanolaminium(1+) + phosphatidyl-L-serine(1-)  (cytoplasm)
   Genes: HGNC:15463

16. ethanolamine phosphate phosphatase (ETHP), EC 3.1.3.75
   O-phosphonatoethanaminium(1-) + H2O → ethanolaminium(1+) + phosphate  (cytoplasm)
   Genes: HGNC:16815

17. glycerol-3-phosphate dehydrogenase (NAD) (G3PD1), EC 1.1.1.8, 1.1.1.94
   sn-glycerol 3-phosphate(2-) + NAD(1-) ⇌ glycerone phosphate(2-) + H+ + NADH(2-)  (cytoplasm)
   Genes: HGNC:4455

18. phospholipase A2 (PLA2_2e)
   H2O + phosphatidylcholine → fatty acid anion + H+ + 1-lysophosphatidylcholine  (extracellular space)
   Genes: HGNC:13414 or HGNC:18554 or HGNC:30040 or HGNC:9029 or HGNC:9030 or HGNC:9031 or HGNC:9033 or HGNC:9038

19. Phosphatidylserine decarboxylase (PSDm_hs)
   H+ + phosphatidyl-L-serine(1-) → CO2 + phosphatidylethanolamine  (mitochondrion)
   Genes: HGNC:8999

20. phosphatidylethanolamine N-methyltransferase (PETOHMm_hs)
   3 S-adenosyl-L-methionine + phosphatidylethanolamine → 3 S-adenosyl-L-homocysteine + 3 H+ + phosphatidylcholine  (mitochondrion)
   Genes: HGNC:8830

21. choline phosphatase (PCHOLPm_hs)
   H2O + phosphatidylcholine → choline + H+ + phosphatidate(2-)  (mitochondrion)
   Genes: HGNC:9067

22. phosphatidate cytidylyltransferase (CDSm)
   CTP(4-) + H+ + phosphatidate(2-) → CDP-diacylglycerol(2-) + diphosphate(3-)  (mitochondrion)
   Genes: HGNC:1800 or HGNC:1801

23. Glycerol:NADP+ oxidoreductase Glycerolipid metabolism EC:1.1.1.2 EC:1.1.1.72 (r0245)
   glycerol + NADP(3-) ⇌ D-glyceraldehyde + H+ + NADPH(4-)  (cytoplasm)
   Genes: HGNC:380 or HGNC:381

24. S-Adenosyl-L-methionine:ethanolamine-phosphate N-methyltransferase Glycerophospholipid metabolism EC:2.1.1.103 (r0480)
   S-adenosyl-L-methionine + O-phosphonatoethanaminium(1-) ⇌ N-methylethanolaminium phosphate(1-) + S-adenosyl-L-homocysteine + H+  (cytoplasm)